# ABC transporters - Rhodococcus sp. 11-3
KEGG pathway rhou02010
Organism: Rhodococcus sp. 11-3 (Prokaryotes > Bacteria > Actinomycetota > Rhodococcus)
The steps and any description are KEGG's general ones. This genome's genes are matched to them by orthology.
Only part of this genome's gene assignments is listed here.
Class: Environmental Information Processing > Membrane transport

Interactions and regulation (reference wiring, genes placed by orthology):
Sulfate/Thiosulfate is linked to cysT (relation type not given).
Orthophosphate is linked to the complex of pstA + pstC + pstS (relation type not given).
Orthophosphoric monoester is linked to the complex of phnC + phnE (relation type not given).
Hemine is linked to KZJ41_07580 [hrtA] (relation type not given).
Fe3+ is linked to KZJ41_25230 [afuA] (relation type not given).
Molybdate is linked to modA (relation type not given).
Maltose/Maltodextrin is linked to ugpC (relation type not given).
Galactose oligosaccharide/Cyclomaltodextrin/Maltodextrin is linked to ugpC (relation type not given).
L-Valine/L-Leucine/L-Isoleucine is linked to the complex of KZJ41_26345 [livM] + KZJ41_15765 [livK] (relation type not given).
Melibiose/Raffinose/Isomaltotriose is linked to the complex of ugpC + KZJ41_14930 [msmG] (relation type not given).
Mannitol/D-Sorbitol is linked to the complex of ugpC + KZJ41_08605 [smoE] (relation type not given).
Urea is linked to the complex of urtE + urtD + urtC + urtB (relation type not given).
Sucrose/Maltose/alpha,alpha-Trehalose is linked to ugpC (relation type not given).
Cellobiose is linked to ugpC (relation type not given).
alpha-1,5-L-Arabinobiose/alpha-1,5-L-Arabinotriose/alpha-1,5-L-Arabinotetraose is linked to ugpC (relation type not given).
Chitobiose is linked to ugpC (relation type not given).
Phospholipid is linked to the complex of KZJ41_22200 [mlaE] + KZJ41_02580 [mlaD] group (KZJ41_02580 [mlaD], KZJ41_04280 [mlaD], KZJ41_20035 [mlaD], KZJ41_20045 [mlaD], KZJ41_22175 [mlaD], KZJ41_22185 [mlaD], KZJ41_22190 [mlaD]) (relation type not given).
Manganese is linked to KZJ41_12830 [mntB] (relation type not given).
Coelichelin/Fe-enterobactin is linked to KZJ41_03145 [fagD] (relation type not given).
D-Glucose/D-Mannose is linked to ugpC (relation type not given).
AI-2/D-Ribose/D-Xylose is linked to KZJ41_10800 [rbsB] (relation type not given).
Cobalt ion is linked to cbiQ (relation type not given).
Nickel is linked to cbiQ (relation type not given).
Biotin is linked to KZJ41_12990 [bioM] (relation type not given).
sn-Glycerol 3-phosphate is linked to the complex of ugpC + KZJ41_27840 [ugpE] (relation type not given).

Genes:
KZJ41_26345: branched-chain amino acid ABC transporter permease [K01998]
KZJ41_15765: ABC transporter substrate-binding protein [K01999]
cbiQ (KZJ41_03025): cobalt/nickel transport system permease protein [K02008]
KZJ41_25230: extracellular solute-binding protein [K02012]
modA (KZJ41_28060): molybdate transport system substrate-binding protein [K02020]
pstC (KZJ41_05840): phosphate transport system permease protein [K02037]
pstA (KZJ41_05845): phosphate transport system permease protein [K02038]
pstS (KZJ41_05835): phosphate transport system substrate-binding protein [K02040]
phnC (KZJ41_07430): phosphonate transport system ATP-binding protein [K02041; EC 7.3.2.2]
phnE (KZJ41_07435): phosphonate transport system permease protein [K02042]
cysT (KZJ41_27165): sulfate/thiosulfate transport system permease protein [K02046]
KZJ41_22200: ABC transporter permease [K02066]
KZJ41_02580: MCE family protein [K02067]
KZJ41_04280: MCE family protein [K02067]
KZJ41_20035: MCE family protein [K02067]
KZJ41_20045: MCE family protein [K02067]
KZJ41_22175: MlaD family protein [K02067]
KZJ41_22185: MlaD family protein [K02067]
KZJ41_22190: MlaD family protein [K02067]
KZJ41_27840: carbohydrate ABC transporter permease [K05815]
ugpC (KZJ41_24630): sn-glycerol 3-phosphate transport system ATP-binding protein [K05816; EC 7.6.2.10]
ftsX (KZJ41_17900): cell division transport system permease protein [K09811]
ftsE (KZJ41_17905): cell division transport system ATP-binding protein [K09812]
KZJ41_07580: ABC transporter ATP-binding protein [K09814; EC 7.6.2.-]
ugpC (KZJ41_08590): multiple sugar transport system ATP-binding protein [K10112; EC 7.5.2.-]
ugpC (KZJ41_09630): multiple sugar transport system ATP-binding protein [K10112; EC 7.5.2.-]
ugpC (KZJ41_14905): multiple sugar transport system ATP-binding protein [K10112; EC 7.5.2.-]
ugpC (KZJ41_27515): multiple sugar transport system ATP-binding protein [K10112; EC 7.5.2.-]
ugpC (KZJ41_27820): multiple sugar transport system ATP-binding protein [K10112; EC 7.5.2.-]
KZJ41_14930: carbohydrate ABC transporter permease [K10119]
KZJ41_08605: sugar ABC transporter substrate-binding protein [K10227]
KZJ41_10800: sugar ABC transporter substrate-binding protein [K10439]
KZJ41_12830: metal ABC transporter permease [K11602]
urtB (KZJ41_20900): urea transport system permease protein [K11960]
urtC (KZJ41_20905): urea transport system permease protein [K11961]
urtD (KZJ41_20910): urea transport system ATP-binding protein [K11962]
urtE (KZJ41_20915): urea transport system ATP-binding protein [K11963]
cydC (KZJ41_05785): ATP-binding cassette, subfamily C, bacterial CydC [K16012]
cydD (KZJ41_05780): ATP-binding cassette, subfamily C, bacterial CydD [K16013]
KZJ41_12990: energy-coupling factor ABC transporter ATP-binding protein [K16784; EC 7.6.2.-]
KZJ41_17225: extracellular solute-binding protein [K23163]
KZJ41_27160: sulfate ABC transporter substrate-binding protein [K23163]
KZJ41_03145: iron-siderophore ABC transporter substrate-binding protein [K25286]
